Thiamine metabolism in Clostridium botulinum A str. Hall
Subsystem of AGORA 1.03 Clostridium botulinum A str. Hall, a genome-scale metabolic model of Clostridium botulinum A str. Hall. It holds 9 reactions and 13 genes.

1. 4-amino-5-hydroxymethyl-2-methylpyrimidine synthetase (AHMMPS)
   5-amino-1-(5-phospho-D-ribosyl)imidazole + H2O → 4-Amino-5-hydroxymethyl-2-methylpyrimidine + glycolaldehyde + 0.5 O2 + phosphate  (cytosol)
   Genes: g.1489.peg.1428

2. hydroxymethylpyrimidine kinase (ATP) (HMPK1), EC 2.7.1.49
   4-Amino-5-hydroxymethyl-2-methylpyrimidine + ATP → 4-Amino-2-methyl-5-phosphomethylpyrimidine + ADP + H+  (cytosol)
   Genes: 441771.4.peg.453 or 441771.4.peg.728

3. phosphomethylpyrimidine kinase (PMPK), EC 2.7.4.7
   4-Amino-2-methyl-5-phosphomethylpyrimidine + ATP → 2-Methyl-4-amino-5-hydroxymethylpyrimidine diphosphate + ADP  (cytosol)
   Genes: 441771.4.peg.453 or 441771.4.peg.728

4. thiamine-phosphate diphosphorylase (TMPPP), EC 2.5.1.3
   2-Methyl-4-amino-5-hydroxymethylpyrimidine diphosphate + 4-Methyl-5-(2-phosphoethyl)-thiazole + H+ → Diphosphate + Thiamin monophosphate  (cytosol)
   Genes: 441771.4.peg.451

5. 4-amino-2-methyl-5-phosphomethylpyrimidine synthetase (AMPMS2)
   5-amino-1-(5-phospho-D-ribosyl)imidazole + H2O + NAD+ → 4-Amino-2-methyl-5-phosphomethylpyrimidine + 2 Formate + 3 H+ + NADH  (cytosol)
   Genes: 441771.4.peg.2628

6. thiazole phosphate synthesis (THZPSN)
   ATP + L-cysteine + 1-deoxy-D-xylulose 5-phosphate + L-tyrosine → 4-Hydroxy-benzyl alcohol + 4-Methyl-5-(2-phosphoethyl)-thiazole + L-alanine + AMP + CO2 + H2O + H+ + Diphosphate  (cytosol)
   Genes: g.1489.peg.1250 or g.1489.peg.249 or g.1489.peg.2578 or g.1489.peg.2318

7. Thiamin Pyrophosphokinase (Ec 2.7.6.2) (TMDPK)
   ATP + Thiamin → AMP + H+ + Thiamine diphosphate  (cytosol)
   Genes: g.1489.peg.1171

8. thiaminase (TMN), EC 3.5.99.2
   H2O + Thiamin → 4-Amino-5-hydroxymethyl-2-methylpyrimidine + 4-Methyl-5-(2-hydroxyethyl)-thiazole + H+  (cytosol)
   Genes: g.1489.peg.1857

9. hydroxyethylthiazole kinase (HETZK), EC 2.7.1.50
   4-Methyl-5-(2-hydroxyethyl)-thiazole + ATP → 4-Methyl-5-(2-phosphoethyl)-thiazole + ADP + H+  (cytosol)
   Genes: g.1489.peg.2834 or g.1489.peg.1928